One subsystem of AGORA 1.03 Lactobacillus delbrueckii subsp. bulgaricus ATCC BAA-365, a genome-scale metabolic model of Lactobacillus delbrueckii subsp. bulgaricus ATCC BAA-365: 5 reactions and 5 genes.

1. Hydroxymethylglutaryl CoA synthase, EC 2.3.3.10
   CoA + H+ + Hydroxymethylglutaryl-CoA <-> Acetoacetyl-CoA + Acetyl-CoA + H2O  (cytosol)
   Genes: 321956.5.peg.716

2. Mevalonate Kinase (ATP) Cytosol
   ATP + (R)-mevalonate -> (R)-5-phosphonatomevalonate(3-) + ADP + H+  (cytosol)
   Genes: 321956.5.peg.787

3. Phosphomevalonate Kinase, Cytosol
   (R)-5-phosphonatomevalonate(3-) + ATP -> (R)-5-Diphosphomevalonate + ADP  (cytosol)
   Genes: 321956.5.peg.785

4. Diphosphomevalonate Decarboxylase, Cytosol
   (R)-5-Diphosphomevalonate + ATP -> ADP + CO2 + Isopentenyl diphosphate + phosphate  (cytosol)
   Genes: 321956.5.peg.786

5. Isopentenyl-Diphosphate D-Isomerase, EC 5.3.3.2
   Isopentenyl diphosphate <-> Dimethylallyl diphosphate  (cytosol)
   Genes: 321956.5.peg.784

Genes: 321956.5.peg.786, 321956.5.peg.716, 321956.5.peg.784, 321956.5.peg.787, 321956.5.peg.785

Subsystem: Squalene and cholesterol synthesis